AGORA2 Acinetobacter baumannii OIFC0162: Inositol phosphate metabolism
Organism: Acinetobacter baumannii OIFC0162
3 reactions and 1 gene.

1. Myo-Inositol 1-Phosphatase, EC 3.1.3.25
   H2O + 1D-myo-inositol 1-phosphate(2-) -> myo-inositol + phosphate  (cytosol)
   Genes: ACIN5162_RS07390

2. Myo-Inositol 3-Phosphatase, EC 3.1.3.25
   H2O + 1D-myo-inositol 3-phosphate(2-) -> myo-inositol + phosphate  (cytosol)
   Genes: ACIN5162_RS07390

3. Myo-Inositol 4-Phosphatase, EC 3.1.3.25
   H2O + 1D-myo-inositol 4-phosphate(2-) -> myo-inositol + phosphate  (cytosol)
   Genes: ACIN5162_RS07390